Nucleotide salvage pathway in Lachnoclostridium nov ERR1203968
Subsystem of AGORA2 Lachnoclostridium nov ERR1203968, a genome-scale metabolic model of Lachnoclostridium nov ERR1203968, version 2.01. It holds 4 reactions and 3 genes.
Reactions are grouped by the subsystem they have in other AGORA2 strains.

1. Adenine Phosphoribosyltransferase, EC 2.4.2.7, 2.4.2.8
   Adenine + 5-Phospho-alpha-D-ribose 1-diphosphate -> AMP + Diphosphate  (cytoplasm)
   Genes: ERR1203968.contigs.RAST.CDS.1551

2. Guanine Phosphoribosyltransferase, EC 2.4.2.22, 2.4.2.7, 2.4.2.8
   Guanine + 5-Phospho-alpha-D-ribose 1-diphosphate -> GMP + Diphosphate  (cytoplasm)
   Genes: ERR1203968.contigs.RAST.CDS.2145

3. Hypoxanthine Phosphoribosyltransferase (Hypoxanthine), EC 2.4.2.8
   Hypoxanthine + 5-Phospho-alpha-D-ribose 1-diphosphate -> IMP + Diphosphate  (cytoplasm)
   Genes: ERR1203968.contigs.RAST.CDS.2145

4. uracil phosphoribosyltransferase, EC 2.4.2.9
   5-Phospho-alpha-D-ribose 1-diphosphate + uracil -> Diphosphate + UMP  (cytoplasm)
   Genes: unknown gene and ERR1203968.contigs.RAST.CDS.2716

Genes: ERR1203968.contigs.RAST.CDS.1551, ERR1203968.contigs.RAST.CDS.2145, ERR1203968.contigs.RAST.CDS.2716